PWY-8086-GS in an organism or community that the file does not name
Subsystem of CC (cumbof/muODE), a genome-scale metabolic model of an organism or community that the file does not name. It holds 11 reactions and 5 genes.

1. (S)-Lactate:NAD+ oxidoreductase (rxn00499_c0), EC 1.1.1.27
   NAD + L-Lactate <-> H+ + Pyruvate + NADH  (cytosol)
   Genes: CP102277_1_2716

2. (S)-malate hydro-lyase (fumarate-forming) (rxn00799_c0), EC 4.2.1.2
   L-Malate <-> H2O + Fumarate  (cytosol)
   Genes: CP102277_1_1824

3. fumarate reductase (rxn08527_c0), EC 1.3.5.1
   Fumarate + Menaquinol 8 -> Succinate + Menaquinone 8  (cytosol)

4. fumarate reductase complex (i.e. FRD, involved in anaerobic respiration, repressed in aerobic respiration) (rxn09272_c0), EC 1.3.5.1
   Succinate + Ubiquinone-8 -> Fumarate + Ubiquinol-8  (cytosol)

5. fumarate reductase (rxn08528_c0), EC 1.3.5.1
   Fumarate + 2-Demethylmenaquinol 8 -> Succinate + 2-Demethylmenaquinone 8  (cytosol)

6. Succinic dehydrogenase (rxn09417_c0), EC 1.3.5.1
   Succinate + Ubiquinone-6 -> Fumarate + Ubiquinol-6  (cytosol)

7. fumarate reductase (rxn10619_c0), EC 1.3.5.1
   Fumarate + Menaquinol6 -> Succinate + Menaquinone6  (cytosol)

8. succinate dehydrogenase (menaquinol 7:0 proton) (rxn13706_c0), EC 1.3.5.1
   Fumarate [cytosol] + mql7 [extracellular space] <-> Succinate [cytosol] + Menaquinone 7 [extracellular space]

9. succinate dehydrogenase (methylmenaquinol 7: 0proton) (rxn13707_c0), EC 1.3.5.1
   Fumarate [cytosol] + methymenaquinol 7 [extracellular space] -> Succinate [cytosol] + methylmenaquinone 7 [extracellular space]

10. 3-Mercaptolactate:NAD+ oxidoreductase (rxn02228_c0), EC 1.1.1.27
   NAD + 3-Mercaptolactate <-> H+ + NADH + Mercaptopyruvate  (cytosol)
   Genes: CP102277_1_2716

11. methylmalonyl-CoA carboxy-lyase (rxn15539_c0), EC 4.1.1.9
   H+ + L-methylmalonyl-CoA -> CO2 + Propionyl-CoA  (cytosol)
   Genes: (CP102277_1_1226 and CP102277_1_1229) or CP102277_1_606